Cardiolipin Biosynthesis CL(i-13:0/14:0/17:0/19:0) (SMP0231343, PW233086)

Organism: Homo sapiens
Category: Metabolite Pathway / Metabolic

Description:
Cardiolipin (CL) is an important component of the inner mitochondrial membrane where it constitutes about 20% of the total lipid composition. It is essential for the optimal function of numerous enzymes that are involved in mitochondrial energy metabolism (Wikipedia). Cardiolipin biosynthesis occurs mainly in the mitochondria, but there also exists an alternative synthesis route for CDP-diacylglycerol that takes place in the endoplasmic reticulum. This second route may supplement this pathway. All membrane-localized enzymes are coloured dark green in the image. First, dihydroxyacetone phosphate (or glycerone phosphate) from glycolysis is used by the cytosolic enzyme glycerol-3-phosphate dehydrogenase [NAD(+)] to synthesize sn-glycerol 3-phosphate. Second, the mitochondrial outer membrane enzyme glycerol-3-phosphate acyltransferase esterifies an acyl-group to the sn-1 position of sn-glycerol 3-phosphate to form 1-acyl-sn-glycerol 3-phosphate (lysophosphatidic acid or LPA). Third, the enzyme 1-acyl-sn-glycerol-3-phosphate acyltransferase converts LPA into phosphatidic acid (PA or 1,2-diacyl-sn-glycerol 3-phosphate) by esterifying an acyl-group to the sn-2 position of the glycerol backbone. PA is then transferred to the inner mitochondrial membrane to continue cardiolipin synthesis. Fourth, magnesium-dependent phosphatidate cytidylyltransferase catalyzes the conversion of PA into CDP-diacylglycerol. Fifth, CDP-diacylglycerol--glycerol-3-phosphate 3-phosphatidyltransferase synthesizes phosphatidylglycerophosphate (PGP). Sixth, phosphatidylglycerophosphatase and protein-tyrosine phosphatase dephosphorylates PGP to form phosphatidylglycerol (PG). Last, cardiolipin synthase catalyzes the synthesis of cardiolipin by transferring a phosphatidyl group from a second CDP-diacylglycerol to PG. It requires a divalent metal cation cofactor.

Reactions among these elements:
1. Dihydroxyacetone phosphate + NADH => Glycerol 3-phosphate + NAD; catalysed by Glycerol-3-phosphate dehydrogenase [NAD(+)], cytoplasmic (GPD1)
2. Isotridecanoyl-CoA + Glycerol 3-phosphate => Coenzyme A + LysoPA(i-13:0/0:0); catalysed by Glycerol-3-phosphate acyltransferase (GPAM)

Proteins:
Glycerol-3-phosphate dehydrogenase [NAD(+)], cytoplasmic (GPD1, P21695); 1-Acyl-sn-glycerol-3-phosphate acyltransferase epsilon (AGPAT5, Q9NUQ2); Phosphatidate cytidylyltransferase 2 (CDS2, O95674); CDP-diacylglycerol--glycerol-3-phosphate 3-phosphatidyltransferase, mitochondrial (PGS1, Q32NB8); Phosphatidylglycerophosphatase and protein-tyrosine phosphatase 1 (PTPMT1, Q8WUK0); Cardiolipin synthase (CRLS1, Q9UJA2); Glycerol-3-phosphate acyltransferase

Genes in the diagram:
GPAM

Metabolites:
Coenzyme A; Cytidine monophosphate; Cytidine triphosphate; Dihydroxyacetone phosphate; Glycerol 3-phosphate; Hydrogen Ion; Isotridecanoyl-CoA; LysoPA(i-13:0/0:0); NAD; NADH; PG(16:0/16:0); Phosphate; Pyrophosphate; Tetradecanoyl-CoA ; Water

References:
PMID 16678169, PMID 21173190, PMID 22409430, PMID 18238778, PMID 16460752, PMID 24549054, PMID 7772607, PMID 14702039, PMID 17974005